Nucleotide salvage pathway in Rothia dentocariosa ATCC 17931
Subsystem of AGORA2 Rothia dentocariosa ATCC 17931, a genome-scale metabolic model of Rothia dentocariosa ATCC 17931, version 2.01. It holds 4 reactions and 5 genes.

- Adenine + 5-Phospho-alpha-D-ribose 1-diphosphate -> AMP + Diphosphate in the cytosol. Adenine Phosphoribosyltransferase (EC 2.4.2.7, 2.4.2.8), encoded by g.3274.peg.842.
- Guanine + 5-Phospho-alpha-D-ribose 1-diphosphate -> GMP + Diphosphate in the cytosol. Guanine Phosphoribosyltransferase (EC 2.4.2.22, 2.4.2.7, 2.4.2.8), encoded by g.3274.peg.1727.
- Hypoxanthine + 5-Phospho-alpha-D-ribose 1-diphosphate -> IMP + Diphosphate in the cytosol. Hypoxanthine Phosphoribosyltransferase (Hypoxanthine) (EC 2.4.2.8), encoded by g.3274.peg.1727.
- 5-Phospho-alpha-D-ribose 1-diphosphate + uracil -> Diphosphate + UMP in the cytosol. uracil phosphoribosyltransferase (EC 2.4.2.9), encoded by g.3274.peg.1791 and (g.3274.peg.1791 or g.3274.peg.1450 or g.3274.peg.1188).